Reactions with no subsystem in Escherichia coli KTE80
Subsystem of AGORA2 Escherichia coli KTE80, a genome-scale metabolic model of Escherichia coli KTE80, version 2.01. It holds 41 reactions and 20 genes.

- ADP [cytosol] + 4 H+ [periplasm] + phosphate [cytosol] -> ATP [cytosol] + H2O [cytosol] + 3 H+ [cytosol]. ATP synthase (four protons for one ATP), periplasmatic, no gene assigned.
- 2 H+ [cytosol] + 0.5 O2 [cytosol] + Ubiquinol-8 [cytosol] -> H2O [cytosol] + 2 H+ [periplasm] + Ubiquinone-8 [cytosol]. cytochrome oxidase bd (ubiquinol-8: 2 protons), periplasmatic, no gene assigned.
- Formate [cytosol] + 3 H+ [cytosol] + Ubiquinone-8 [cytosol] -> CO2 [cytosol] + 2 H+ [periplasm] + Ubiquinol-8 [cytosol]. formate dehydrogenase (quinone-8: 2 protons), periplasmatic, no gene assigned.
- Reduced FMN + Isethionic acid + O2 -> FMN + glycolaldehyde + H2O + H+ + Sulfite in the cytosol. FMNH2-dependent monooxygenase (EC 1.14.14.5), encoded by A1UW_RS01980 or WP_000055959.1.
- Reduced FMN + methanesulfonate + O2 -> formaldehyde + FMN + H2O + H+ + Sulfite in the cytosol. FMNH2-dependent monooxygenase (methanesulfonate) (EC 1.14.14.34, 1.14.14.5, 1.14.14.), encoded by WP_000055959.1 or A1UW_RS01980.
- ethanesulfonate + Reduced FMN + O2 -> Acetaldehyde + FMN + H2O + H+ + Sulfite in the cytosol. FMNH2-dependent monooxygenase (ethanesulfonate), encoded by WP_000055959.1 or A1UW_RS01980.
- butanesulfonate + Reduced FMN + O2 -> Butanal + FMN + H2O + H+ + Sulfite in the cytosol. FMNH2-dependent monooxygenase (butanesulfonate) (EC 1.14.14.5), encoded by A1UW_RS01980 or WP_000055959.1.
- Reduced FMN + hexanesulfonate + O2 -> FMN + H2O + H+ + hexanal + Sulfite in the cytosol. FMN-dependent monooxygenase (hexanesulfonate), encoded by WP_000055959.1 or A1UW_RS01980.
- Reduced FMN + O2 + sulfoacetate -> FMN + glyoxylate + H2O + H+ + Sulfite in the cytosol. FMNH2-dependent monooxygenase (sulfoacetate), encoded by WP_000055959.1 or A1UW_RS01980.
- 2 Fe2+ + H+ + NAD+ <-> 2 Fe3+ + NADH in the cytosol. Fe2 NAD oxidoreductase, encoded by A1UW_RS02640.
- 0.0030965 10-Formyltetrahydrofolate + 0.0030965 2-Demethylmenaquinone 8 + 0.0030965 5-Methyltetrahydrofolate + 0.0030965 acyl carrier protein + 0.025011 Peptidoglycan polymer (n subunits) + 0.0030965 Adenosylcobalamin + 0.42793 L-alanine + 0.0030965 S-Adenosyl-L-methionine + 0.2467 L-arginine + 0.20083 L-asparagine + 0.20083 L-aspartate + 40.1102 ATP + 0.0030965 calcium(2+) + 0.0030965 Chloride + 0.010648 cardiolipin (tetraoctadecanoyl, n-C18:0) + 0.010648 cardiolipin (14-methyl-hexadecanoyl, anteiso-C17) + 0.010648 cardiolipin (15-methyl-hexadecanoyl, iso-C17) + 0.0030965 CoA + 0.0030965 Co2+ + 0.025011 core oligosaccharide lipid A + 0.084104 CTP + 0.0030965 Cu2+ + 0.076147 L-cysteine + 0.015668 dATP + 0.016373 dCTP + 0.016373 dGTP + DNA replication + 0.02504 dTDP-L-rhamnose + 0.015668 dTTP + 0.0030965 FAD + 0.0030965 Fe2+ + 0.0030965 Fe3+ + 0.21909 L-glutamine + 0.21909 L-glutamate + 0.50987 Glycine + 0.0030965 Reduced glutathione + 0.13541 GTP + 35.5403 H2O + 0.079264 L-histidine + 0.2418 L-isoleucine + 0.0030965 potassium + 0.02504 KDO(2)-lipid IV(A) with laurate + 0.37539 L-leucine + 0.28544 L-lysine + 0.1278 L-methionine + 0.0030965 magnesium + 0.0030965 Mn2+ + 0.0030965 Menaquinone 8 + 0.0030965 NAD+ + 0.0030965 NADP+ + 0.010648 phosphatidylethanolamine (dioctadecanoyl, n-C18:0) + 0.010648 Phosphatidylethanolamine (14-methyl-hexadecanoyl, anteiso-C17) + 0.010648 Phosphatidylethanolamine (15-methyl-hexadecanoyl, iso-C17) + 0.010648 Phosphatidylglycerol (dioctadecanoyl, n-C18:0) + 0.010648 Phosphatidylglycerol (14-methyl-hexadecanoyl, anteiso-C17) + 0.010648 Phosphatidylglycerol (15-methyl-hexadecanoyl, iso-C17) + 0.15452 L-phenylalanine + 0.0030965 Protoheme + 0.18435 L-proline + Protein biosynthesis + 0.0030965 Putrescine + 0.0030965 Pyridoxal 5-phosphate + 0.0030965 Ubiquinone-8 + 0.0030965 Riboflavin + RNA transcription + 0.17946 L-serine + 0.0030965 Siroheme + 0.0030965 sulfate + 0.0030965 Spermidine + 0.0030965 5,6,7,8-Tetrahydrofolate + 0.0030965 Thiamine diphosphate + 0.21107 L-threonine + 0.047202 L-tryptophan + 0.12068 L-tyrosine + 0.025011 Undecaprenyl diphosphate + 0.090832 UTP + 0.35223 L-valine + 0.0030965 Zinc -> 0.025011 Peptidoglycan polymer (n-1 subunits) + 40 ADP + 0.0030965 apoprotein + Produced biomass + 0.0030965 Cobinamide + 0.0030965 5,6-Dimethylbenzimidazole + 40 H+ + 39.9969 phosphate + 0.4846 Diphosphate in the cytosol. bio1, no gene assigned.
- H+ + NADH + Riboflavin -> NAD+ + Reduced riboflavin in the cytosol. flavin reductase (NAD) (EC 1.5.1.36, 1.5.1.41), encoded by A1UW_RS04250.
- Reduced ferredoxin + NADP+ -> Oxidized ferredoxin + H+ + NADPH in the cytosol. frdo (EC 1.18.1.2), encoded by A1UW_RS09910 or WP_001287010.1 or WP_000796330.1.
- Reduced ferredoxin -> Oxidized ferredoxin + Hydrogen in the cytosol. hydrogen:ferredoxin oxidoreductase (EC 1.12.7.2), no gene assigned.
- Hydrogen [cytosol] + 2 H+ [cytosol] + Ubiquinone-8 [cytosol] -> 2 H+ [periplasm] + Ubiquinol-8 [cytosol]. hydrogenase (ubiquinone-8: 2 protons), periplasmatic, no gene assigned.
- Hydrogen [cytosol] + 2 H+ [cytosol] + Menaquinone 8 [cytosol] -> 2 H+ [periplasm] + Menaquinol 8 [cytosol]. Hydrogenase (menaquinone8: 2 protons), periplasmatic, no gene assigned.
- 4 H+ [cytosol] + Menaquinol 8 [cytosol] + 0.5 O2 [cytosol] -> H2O [cytosol] + 4 H+ [periplasm] + Menaquinone 8 [cytosol]. Cytochrome oxidase, proton pump (Menaquinol), periplasmatic, no gene assigned.
- H+ + Menaquinone 8 + NADH -> Menaquinol 8 + NAD+ in the cytosol. NADH dehydrogenase (menaquinone-8 & 0 protons) (EC 1.6.5.3), encoded by WP_000211045.1 or A1UW_RS01225.
- 2 H+ [cytosol] + Menaquinol 8 [cytosol] + 0.5 O2 [cytosol] -> H2O [cytosol] + 2 H+ [periplasm] + Menaquinone 8 [cytosol]. cytochrome oxidase bd (menaquinol-8: 2 protons), periplasmatic, no gene assigned.
- Dimethyl sulfoxide + Menaquinol 8 -> Dimethyl sulfide + H2O + Menaquinone 8 in the cytosol. Dimethyl sulfoxide reductase (Menaquinol 8) (EC 1.8.5.3), encoded by A1UW_RS02175 and A1UW_RS02180 and A1UW_RS02185.
- Dimethyl sulfoxide [periplasm] + Menaquinol 8 [cytosol] -> Dimethyl sulfide [periplasm] + H2O [periplasm] + Menaquinone 8 [cytosol]. Dimethyl sulfoxide reductase (Menaquinol), periplasmatic, no gene assigned.
- 2 H+ [periplasm] + 3 Menaquinol 8 [cytosol] + Nitrite [periplasm] -> 2 H2O [periplasm] + 3 Menaquinone 8 [cytosol] + Ammonium [periplasm]. Ammonia-forming cytochrome c nitrite reductase, periplasmic (Menaquinol), periplasmatic, no gene assigned.
- 2 H+ [cytosol] + Menaquinol 8 [cytosol] + Nitrate [cytosol] -> H2O [cytosol] + 2 H+ [periplasm] + Menaquinone 8 [cytosol] + Nitrite [cytosol]. Nitrate reductase (Menaquinol-8), periplasmatic, no gene assigned.
- 5 H+ + 3 NADH + Nitrite -> 2 H2O + 3 NAD+ + Ammonium in the cytosol. nitrite Reductase (NADH) (EC 1.7.1.15), encoded by 1182687.3.3724_50.peg.
- 5 H+ + 3 NADPH + Nitrite -> 2 H2O + 3 NADP+ + Ammonium in the cytosol. Nitrite reductase (NADP) (EC 1.7.1.4), encoded by 1182687.3.3724_50.peg.
- 6 Ferricytochrome c + 2 H2O + Ammonium <-> 6 Ferrocytochrome C + 8 H+ + Nitrite in the cytosol. Cytochrome c nitrite reductase (EC 1.7.2.2), encoded by A1UW_RS08625 or A1UW_RS28210.
- Menaquinol 8 [cytosol] + Nitrate [periplasm] -> H2O [periplasm] + Menaquinone 8 [cytosol] + Nitrite [periplasm]. Respiratory nitrate reductase, periplasmic (Menaquinol), periplasmatic, no gene assigned.
- 2 H+ [periplasm] + Nitrite [periplasm] + 3 Ubiquinol-8 [cytosol] -> 2 H2O [periplasm] + Ammonium [periplasm] + 3 Ubiquinone-8 [cytosol]. Ammonia-forming cytochrome c nitrite reductase, periplasmic (Ubiquinol), periplasmatic, no gene assigned.
- H+ + Menaquinol 8 + Trimethylamine N-oxide -> H2O + Menaquinone 8 + trimethylamine in the cytosol. Trimethylamine N-oxide reductase (menaquinol 8) (EC 1.6.6.9), encoded by A1UW_RS02185 and A1UW_RS02180 and A1UW_RS02175.
- H+ [periplasm] + Menaquinol 8 [cytosol] + Trimethylamine N-oxide [periplasm] -> H2O [periplasm] + Menaquinone 8 [cytosol] + trimethylamine [periplasm]. Trimethylamine N-oxide reductase menaquinol 8 (extracellular) irreversible, periplasmatic, no gene assigned.
- 2-Demethylmenaquinol 8 [cytosol] + H+ [periplasm] + Trimethylamine N-oxide [periplasm] <-> 2-Demethylmenaquinone 8 [cytosol] + H2O [periplasm] + trimethylamine [periplasm]. Trimethylamine N-oxide reductase demethylmenaquinol 8 (extracellular), periplasmatic, no gene assigned.
- 2-Demethylmenaquinone 8 + Hydrogen -> 2-Demethylmenaquinol 8 in the cytosol. Hydrogenase (Demethylmenaquinone-8: 2 protons) (EC 1.12.99.6), encoded by (A1UW_RS14800 or A1UW_RS01830) and (A1UW_RS01825 or A1UW_RS14815).
- 2-Demethylmenaquinol 8 + Dimethyl sulfoxide -> 2-Demethylmenaquinone 8 + Dimethyl sulfide + H2O in the cytosol. Dimethyl sulfoxide reductase (Demethylmenaquinol 8) (EC 1.8.5.3), encoded by A1UW_RS02185 and A1UW_RS02180 and A1UW_RS02175.
- 2-Demethylmenaquinone 8 + H+ + NADH -> 2-Demethylmenaquinol 8 + NAD+ in the cytosol. NADH dehydrogenase (demethylmenaquinone-8 & 0 protons) (EC 1.6.5.3), encoded by A1UW_RS01225 or WP_000211045.1.
- 2-Demethylmenaquinol 8 [cytosol] + Dimethyl sulfoxide [periplasm] -> 2-Demethylmenaquinone 8 [cytosol] + Dimethyl sulfide [periplasm] + H2O [periplasm]. Dimethyl sulfoxide reductase (2-demethylmenaquinone), periplasmatic, no gene assigned.
- 2-Demethylmenaquinol 8 + H+ + Trimethylamine N-oxide -> 2-Demethylmenaquinone 8 + H2O + trimethylamine in the cytosol. Trimethylamine N-oxide reductase (demethylmenaquinol 8) (EC 1.6.6.9), encoded by A1UW_RS02175 and A1UW_RS02180 and A1UW_RS02185.
- H+ + NADH + Ubiquinone-8 -> NAD+ + Ubiquinol-8 in the cytosol. NADH dehydrogenase (ubiquinone-8 ) (EC 1.6.5.3), encoded by A1UW_RS01225 or WP_000211045.1.
- 4.5 H+ [cytosol] + NADH [cytosol] + Ubiquinone-8 [cytosol] -> 3.5 H+ [periplasm] + NAD+ [cytosol] + Ubiquinol-8 [cytosol]. NADH dehydrogenase (ubiquinone-8 & 3.5 protons), periplasmatic, no gene assigned.
- 2 H+ [cytosol] + Nitrate [cytosol] + Ubiquinol-8 [cytosol] -> H2O [cytosol] + 2 H+ [periplasm] + Nitrite [cytosol] + Ubiquinone-8 [cytosol]. Nitrate reductase (Ubiquinol-8), periplasmatic, no gene assigned.
- Nitrate [periplasm] + Ubiquinol-8 [cytosol] -> H2O [periplasm] + Nitrite [periplasm] + Ubiquinone-8 [cytosol]. Respiratory nitrate reductase, periplasmic (Ubiquinol), periplasmatic, no gene assigned.
- Glycerol 3-phosphate + Chinone <-> Dihydroxyacetone phosphate + Hydroquinone in the cytosol. sn-glycerol 3-phosphate:quinone oxidoreductase, encoded by WP_000448129.1.